One subsystem of 390333.13 (Tjmoutinho/Lactobacillus), a genome-scale metabolic model of Lactobacillus delbrueckii subsp. bulgaricus ATCC 11842 = JCM 1002: 7 reactions and 6 genes.
The model file names no subsystems; reactions are grouped by the subsystem or pathway that their identifiers have in BiGG, VMH, KEGG or MetaCyc, so a group may be only a fragment of its pathway.

1. ATP:6-deoxy-L-galactose 1-phosphotransferase, EC 2.7.1.52
   ATP + L-Fucose ⇌ ADP + H+ + L-Fucose 1-phosphate  (cytosol)
   Genes: 390333_._13_._peg_._1470

2. ATP:D-fructose 1-phosphotransferase, EC 2.7.1.3
   ATP + D-Fructose ⇌ ADP + H+ + D-fructose-1-phosphate  (cytosol)
   Genes: 390333_._13_._peg_._1135

3. ATP:D-fructose-1-phosphate 6-phosphotransferase, EC 2.7.1.56
   ATP + D-fructose-1-phosphate ⇌ ADP + H+ + D-fructose-1,6-bisphosphate  (cytosol)
   Genes: 390333_._13_._peg_._1470

4. D-Fructose 1-phosphate D-glyceraldehyde-3-phosphate-lyase, EC 4.1.2.13
   D-fructose-1-phosphate ⇌ Glycerone-phosphate + D-Glyceraldehyde  (cytosol)
   Genes: 390333_._13_._peg_._857

5. L-Rhamnulose-1-phosphate lactaldehyde-lyase, EC 4.1.2.19
   L-Rhamnulose 1-phosphate ⇌ Glycerone-phosphate + L-Lactaldehyde  (cytosol)
   Genes: 390333_._13_._peg_._263

6. ATP:D-glyceraldehyde 3-phosphotransferase, EC 2.7.1.28
   ATP + D-Glyceraldehyde ⇌ ADP + H+ + Glyceraldehyde3-phosphate  (cytosol)
   Genes: 390333_._13_._peg_._648

7. D-Mannose 6-phosphate 1,6-phosphomutase, EC 5.4.2.8
   D-mannose-6-phosphate ⇌ D-Mannose1-phosphate  (cytosol)
   Genes: 390333_._13_._peg_._1100

Subsystem: Fructose and mannose metabolism